Glycerolipid metabolism - Streptococcus pyogenes M1 476 (serotype M1)
KEGG pathway spym00561
Organism: Streptococcus pyogenes M1 476 (serotype M1) (Prokaryotes > Bacteria > Bacilli > Streptococcus)
Genes are placed on KEGG's reference pathway by orthology. The organism may not use every step.
Only part of this genome's gene assignments is listed here.
Class: Metabolism > Lipid metabolism

## Reactions
* 1-Acyl-sn-glycerol 3-phosphate => Phosphatidate. Phosphatidate + CoA <=> 1-Acyl-sn-glycerol 3-phosphate + Acyl-CoA (R02241, EC 2.3.1.51). Catalysed by 1-acyl-sn-glycerol-3-phosphate acyltransferase: M1GAS476_1212.
* Glycerol => sn-Glycerol 3-phosphate. ATP + Glycerol <=> ADP + sn-Glycerol 3-phosphate (R00847, EC 2.7.1.30). Catalysed by glycerol kinase: glpK (M1GAS476_1459).
* Acyl phosphate + sn-Glycerol 3-phosphate => 1-Acyl-sn-glycerol 3-phosphate. Acyl phosphate + sn-Glycerol 3-phosphate <=> 1-Acyl-sn-glycerol 3-phosphate + Orthophosphate (R12241, EC 2.3.1.275). Catalysed by acyl phosphate:glycerol-3-phosphate acyltransferase: M1GAS476_0773.
* 1,2-Diacyl-sn-glycerol => Phosphatidate. ATP + 1,2-Diacyl-sn-glycerol <=> ADP + Phosphatidate (R02240, EC 2.7.1.107). Catalysed by diacylglycerol kinase (ATP): M1GAS476_0632.
* Diglucosyldiacylglycerol => Glycerophosphoglycoglycerolipid. Phosphatidylglycerol + Diglucosyldiacylglycerol <=> 1,2-Diacyl-sn-glycerol + Glycerophosphoglycoglycerolipid (R05081, EC 2.7.8.20). Catalysed by lipoteichoic acid synthase: M1GAS476_0679.
* 1,2-Diacyl-sn-glycerol => 1,2-Diacyl-3-alpha-D-glucosyl-sn-glycerol. UDP-glucose + 1,2-Diacyl-sn-glycerol <=> UDP + 1,2-Diacyl-3-alpha-D-glucosyl-sn-glycerol (R10850, EC 2.4.1.337). Catalysed by 1,2-diacylglycerol 3-alpha-glucosyltransferase: M1GAS476_0482.
* 1,2-Diacyl-3-alpha-D-glucosyl-sn-glycerol => alpha-Kojibiosyldiacylglycerol. UDP-glucose + 1,2-Diacyl-3-alpha-D-glucosyl-sn-glycerol <=> UDP + alpha-Kojibiosyldiacylglycerol (R05164, EC 2.4.1.208). Catalysed by 1,2-diacylglycerol-3-alpha-glucose alpha-1,2-glucosyltransferase: M1GAS476_0481.
* alpha-Kojibiosyldiacylglycerol => Glycerophosphoglycoglycerolipid. Phosphatidylglycerol + alpha-Kojibiosyldiacylglycerol <=> 1,2-Diacyl-sn-glycerol + Glycerophosphoglycoglycerolipid (R10849, EC 2.7.8.20). Catalysed by lipoteichoic acid synthase: M1GAS476_0679.
* Glycerol <=> Glycerone. Glycerol + NAD+ <=> Glycerone + NADH + H+ (R01034, EC 1.1.1.6). Catalysed by glycerol dehydrogenase: gldA (M1GAS476_1789).
* D-Glycerate => 2-Phospho-D-glycerate. D-Glycerate + ATP <=> 2-Phospho-D-glycerate + ADP (R08572, EC 2.7.1.165). Catalysed by glycerate 2-kinase: M1GAS476_0314.
* Acyl-[acyl-carrier protein] => Acyl phosphate. Acyl-[acyl-carrier protein] + Orthophosphate <=> Acyl phosphate + Acyl-carrier protein (R12240, EC 2.3.1.274). Catalysed by phosphate acyltransferase: plsX (M1GAS476_0041).
